MEint11576 (celawson87/reverseEcology): Phenylalanine, tyrosine and tryptophan biosynthesis
Organism: an organism or community that the file does not name
9 reactions and 9 genes.
The model file names no subsystems; reactions are grouped by the subsystem or pathway that their identifiers have in BiGG, VMH, KEGG or MetaCyc, so a group may be only a fragment of its pathway.

1. 2-Dehydro-3-deoxy-D-arabino-heptonate 7-phosphate phosphate-lyase, EC 4.2.3.4
   DAHP → Phosphate + H+ + 5-Dehydroquinate  (cytosol)
   Genes: MEint11576_CDS_1797

2. 3-Dehydroquinate hydro-lyase, EC 4.2.1.10
   5-Dehydroquinate → H2O + 3-Dehydroshikimate  (cytosol)
   Genes: MEint11576_CDS_1798

3. Shikimate:NADP+ 5-oxidoreductase, EC 1.1.1.25, 1.1.1.282
   NADP + Shikimate ⇌ NADPH + H+ + 3-Dehydroshikimate  (cytosol)
   Genes: MEint11576_CDS_1794

4. ATP:shikimate 3-phosphotransferase, EC 2.7.1.71
   ATP + Shikimate ⇌ ADP + 3-phosphoshikimate  (cytosol)
   Genes: MEint11576_CDS_1796

5. Phosphoenolpyruvate:3-phosphoshikimate, EC 2.5.1.19
   Phosphoenolpyruvate + 3-phosphoshikimate ⇌ Phosphate + H+ + 5-O--1-Carboxyvinyl-3-phosphoshikimate  (cytosol)
   Genes: MEint11576_CDS_1697

6. 5-O-(1-Carboxyvinyl)-3-phosphoshikimate phosphate-lyase, EC 4.2.3.5
   5-O--1-Carboxyvinyl-3-phosphoshikimate → Phosphate + H+ + Chorismate  (cytosol)
   Genes: MEint11576_CDS_1795

7. Chorismate pyruvate-lyase (amino-accepting), EC 4.1.3.27
   NH3 + Chorismate → H2O + Pyruvate + H+ + Anthranilate  (cytosol)
   Genes: MEint11576_CDS_315 and MEint11576_CDS_1806

8. N-(5-Phospho-D-ribosyl)anthranilate:pyrophosphate, EC 2.4.2.18
   Anthranilate + PRPP → PPi + N-5-phosphoribosyl-anthranilate  (cytosol)
   Genes: MEint11576_CDS_1401

9. Chorismate pyruvate-lyase (amino-accepting), EC 4.1.3.27
   L-Glutamine + Chorismate → Pyruvate + L-Glutamate + H+ + Anthranilate  (cytosol)
   Genes: MEint11576_CDS_315 and MEint11576_CDS_1806